Pathway: Fatty acid degradation - Virgibacillus sp. SK37
KEGG pathway vir00071
Organism: Virgibacillus sp. SK37 (Prokaryotes > Bacteria > Bacilli > Virgibacillus)
Projected from a reference pathway through KEGG orthologs, so not all of it need apply to this organism.
Class: Metabolism > Lipid metabolism

beta-Oxidation (module M00087, complete in this genome)
1) Palmitoyl-CoA => trans-Hexadec-2-enoyl-CoA. Palmitoyl-CoA + FAD <=> trans-Hexadec-2-enoyl-CoA + FADH2 (R01279, EC 1.3.8.7). Catalysed by acyl-CoA dehydrogenase: X953_18725.
2) trans-Hexadec-2-enoyl-CoA <=> (S)-3-Hydroxyhexadecanoyl-CoA. (S)-3-Hydroxyhexadecanoyl-CoA <=> trans-Hexadec-2-enoyl-CoA + H2O (R04738, EC 4.2.1.17). Catalysed by enoyl-CoA hydratase: X953_08940.
3) (S)-3-Hydroxyhexadecanoyl-CoA <=> 3-Oxopalmitoyl-CoA. (S)-3-Hydroxyhexadecanoyl-CoA + NAD+ <=> 3-Oxopalmitoyl-CoA + NADH + H+ (R04737, EC 1.1.1.35). Catalysed by 3-hydroxyacyl-CoA dehydrogenase: X953_13595.
4) 3-Oxopalmitoyl-CoA <=> Tetradecanoyl-CoA + Acetyl-CoA. Tetradecanoyl-CoA + Acetyl-CoA <=> CoA + 3-Oxopalmitoyl-CoA (R03991, EC 2.3.1.16). Catalysed by acetyl-CoA acyltransferase: X953_02890, X953_13590.
5) Tetradecanoyl-CoA => trans-Tetradec-2-enoyl-CoA. Tetradecanoyl-CoA + FAD <=> trans-Tetradec-2-enoyl-CoA + FADH2 (R03990, EC 1.3.8.7). Catalysed by acyl-CoA dehydrogenase: X953_18725.
6) trans-Tetradec-2-enoyl-CoA <=> (S)-3-Hydroxytetradecanoyl-CoA. (S)-3-Hydroxytetradecanoyl-CoA <=> trans-Tetradec-2-enoyl-CoA + H2O (R04740, EC 4.2.1.17). Catalysed by enoyl-CoA hydratase: X953_08940.
7) (S)-3-Hydroxytetradecanoyl-CoA <=> 3-Oxotetradecanoyl-CoA. (S)-3-Hydroxytetradecanoyl-CoA + NAD+ <=> 3-Oxotetradecanoyl-CoA + NADH (R04739, EC 1.1.1.35). Catalysed by 3-hydroxyacyl-CoA dehydrogenase: X953_13595.
8) 3-Oxotetradecanoyl-CoA <=> Lauroyl-CoA + Acetyl-CoA. Lauroyl-CoA + Acetyl-CoA <=> CoA + 3-Oxotetradecanoyl-CoA (R03858, EC 2.3.1.16). Catalysed by acetyl-CoA acyltransferase: X953_02890, X953_13590.
9) Lauroyl-CoA => 2-trans-Dodecenoyl-CoA. Lauroyl-CoA + FAD <=> 2-trans-Dodecenoyl-CoA + FADH2 (R03857, EC 1.3.8.7). Catalysed by acyl-CoA dehydrogenase: X953_18725.
10) 2-trans-Dodecenoyl-CoA <=> (S)-3-Hydroxydodecanoyl-CoA. (S)-3-Hydroxydodecanoyl-CoA <=> 2-trans-Dodecenoyl-CoA + H2O (R04170, EC 4.2.1.17). Catalysed by enoyl-CoA hydratase: X953_08940.
11) (S)-3-Hydroxydodecanoyl-CoA <=> 3-Oxododecanoyl-CoA. (S)-3-Hydroxydodecanoyl-CoA + NAD+ <=> 3-Oxododecanoyl-CoA + NADH + H+ (R04741, EC 1.1.1.35). Catalysed by 3-hydroxyacyl-CoA dehydrogenase: X953_13595.
12) 3-Oxododecanoyl-CoA <=> Decanoyl-CoA + Acetyl-CoA. Decanoyl-CoA + Acetyl-CoA <=> CoA + 3-Oxododecanoyl-CoA (R04742, EC 2.3.1.16). Catalysed by acetyl-CoA acyltransferase: X953_02890, X953_13590.
13) Decanoyl-CoA => trans-Dec-2-enoyl-CoA. Decanoyl-CoA + FAD <=> trans-Dec-2-enoyl-CoA + FADH2 (R04754, EC 1.3.8.7). Catalysed by acyl-CoA dehydrogenase: X953_18725.
14) trans-Dec-2-enoyl-CoA <=> (S)-Hydroxydecanoyl-CoA. (S)-Hydroxydecanoyl-CoA <=> trans-Dec-2-enoyl-CoA + H2O (R04744, EC 4.2.1.17). Catalysed by enoyl-CoA hydratase: X953_08940.
15) (S)-Hydroxydecanoyl-CoA <=> 3-Oxodecanoyl-CoA. (S)-Hydroxydecanoyl-CoA + NAD+ <=> 3-Oxodecanoyl-CoA + NADH + H+ (R04743, EC 1.1.1.35). Catalysed by 3-hydroxyacyl-CoA dehydrogenase: X953_13595.
16) 3-Oxodecanoyl-CoA <=> Octanoyl-CoA + Acetyl-CoA. Octanoyl-CoA + Acetyl-CoA <=> CoA + 3-Oxodecanoyl-CoA (R03778, EC 2.3.1.16). Catalysed by acetyl-CoA acyltransferase: X953_02890, X953_13590.
17) Octanoyl-CoA => trans-Oct-2-enoyl-CoA. Octanoyl-CoA + FAD <=> trans-Oct-2-enoyl-CoA + FADH2 (R03777, EC 1.3.8.7). Catalysed by acyl-CoA dehydrogenase: X953_18725.
18) trans-Oct-2-enoyl-CoA <=> (S)-3-Hydroxyoctanoyl-CoA. (S)-3-Hydroxyoctanoyl-CoA <=> trans-Oct-2-enoyl-CoA + H2O (R04746, EC 4.2.1.17). Catalysed by enoyl-CoA hydratase: X953_08940.
19) (S)-3-Hydroxyoctanoyl-CoA <=> 3-Oxooctanoyl-CoA. (S)-3-Hydroxyoctanoyl-CoA + NAD+ <=> 3-Oxooctanoyl-CoA + NADH + H+ (R04745, EC 1.1.1.35). Catalysed by 3-hydroxyacyl-CoA dehydrogenase: X953_13595.
20) 3-Oxooctanoyl-CoA <=> Hexanoyl-CoA + Acetyl-CoA. Hexanoyl-CoA + Acetyl-CoA <=> CoA + 3-Oxooctanoyl-CoA (R04747, EC 2.3.1.16). Catalysed by acetyl-CoA acyltransferase: X953_02890, X953_13590.
21) Hexanoyl-CoA => trans-Hex-2-enoyl-CoA. Hexanoyl-CoA + FAD <=> trans-Hex-2-enoyl-CoA + FADH2 (R04751, EC 1.3.8.1, 1.3.8.7). Catalysed by butyryl-CoA dehydrogenase: X953_17465; acyl-CoA dehydrogenase: X953_18725.
22) trans-Hex-2-enoyl-CoA <=> (S)-Hydroxyhexanoyl-CoA. Reaction R04749. No gene is listed for this step.
23) (S)-Hydroxyhexanoyl-CoA <=> 3-Oxohexanoyl-CoA. (S)-Hydroxyhexanoyl-CoA + NAD+ <=> 3-Oxohexanoyl-CoA + NADH + H+ (R04748, EC 1.1.1.35). Catalysed by 3-hydroxyacyl-CoA dehydrogenase: X953_13595.
24) 3-Oxohexanoyl-CoA <=> Butanoyl-CoA + Acetyl-CoA. Acetyl-CoA + Butanoyl-CoA <=> CoA + 3-Oxohexanoyl-CoA (R01177, EC 2.3.1.16, 2.3.1.9). Catalysed by acetyl-CoA C-acetyltransferase: X953_17480; acetyl-CoA acyltransferase: X953_02890, X953_13590.
25) Butanoyl-CoA => Crotonoyl-CoA. Butanoyl-CoA + FAD <=> FADH2 + Crotonoyl-CoA (R01175, EC 1.3.8.1, 1.3.8.7). Catalysed by butyryl-CoA dehydrogenase: X953_17465; acyl-CoA dehydrogenase: X953_18725.
26) Crotonoyl-CoA <=> (S)-3-Hydroxybutanoyl-CoA. (S)-3-Hydroxybutanoyl-CoA <=> Crotonoyl-CoA + H2O (R03026, EC 4.2.1.17). Catalysed by enoyl-CoA hydratase: X953_08940.
27) (S)-3-Hydroxybutanoyl-CoA <=> Acetoacetyl-CoA. (S)-3-Hydroxybutanoyl-CoA + NAD+ <=> Acetoacetyl-CoA + NADH + H+ (R01975, EC 1.1.1.35). Catalysed by 3-hydroxyacyl-CoA dehydrogenase: X953_13595.
28) Acetoacetyl-CoA <=> Acetyl-CoA. 2 Acetyl-CoA <=> CoA + Acetoacetyl-CoA (R00238, EC 2.3.1.16, 2.3.1.9). Catalysed by acetyl-CoA C-acetyltransferase: X953_17480; acetyl-CoA acyltransferase: X953_02890, X953_13590.

Further reactions
Hexadecanoic acid <=> Palmitoyl-CoA. ATP + Hexadecanoic acid + CoA <=> AMP + Palmitoyl-CoA + Diphosphate (R01280, EC 6.2.1.3). Catalysed by long-chain-fatty-acid---CoA ligase: X953_18690, X953_08930, X953_05270.
Primary alcohol <=> Aldehyde. Primary alcohol + NAD+ <=> Aldehyde + NADH + H+ (R00623, EC 1.1.1.1). Catalysed by S-(hydroxymethyl)glutathione dehydrogenase / alcohol dehydrogenase: X953_02260.
Aldehyde <=> Fatty acid. Aldehyde + NAD+ + H2O <=> Fatty acid + NADH + H+ (R00631, EC 1.2.1.3). Catalysed by aldehyde dehydrogenase (NAD+): X953_15930, X953_10490, X953_07260, X953_07575.

Modules complete in this genome
beta-Oxidation, acyl-CoA synthesis (M00086)
beta-Oxidation (M00087)
